One subsystem of bin_133 (David-Lee86/min-com-choc), a genome-scale metabolic model of an organism or community that the file does not name: 4 reactions and 2 genes.

- dGTP + 2 hydroxyl radical → 8-oxo-dGTP + H2O in the cytosol. RXN-11410, no gene assigned.
- 8-oxo-dGTP + H2O → H+ + 8-oxo-dGMP + diphosphate in the cytosol. 8-oxo-dGTP diphosphohydrolase, encoded by (bin_133_contig4_155560_155970_-) or (bin_133_contig7_123725_124222_+).
- GTP + 2 hydroxyl radical → 8-oxo-GTP + H2O in the cytosol. RXN-11409, no gene assigned.
- 8-oxo-GTP + H2O → H+ + 8-oxo-GMP + diphosphate in the cytosol. RXN-11397, no gene assigned.

Subsystem: 8-oxo-(d)GTP detoxification I